Valine, leucine and isoleucine degradation in Zea mays
Subsystem of Evidenced-Zma-Model_SEED_model (cropsinsilico/tissue-specific-FBA-models), a genome-scale metabolic model of Zea mays. It holds 13 reactions and 23 genes.
The model file names no subsystems; reactions are grouped by the subsystem or pathway that their identifiers have in BiGG, VMH, KEGG or MetaCyc, so a group may be only a fragment of its pathway.

1. L-Leucine:2-oxoglutarate aminotransferase, EC 2.6.1.6
   L-Leucine + 2-Oxoglutarate <-> 4MOP + L-Glutamate  (cytosol_0)
   Genes: GRMZM2G047347_T08.CDS or GRMZM2G153536_T02.CDS or GRMZM5G860824_T01.CDS or GRMZM2G071208_T01.CDS or GRMZM2G047347_T06.CDS or GRMZM2G047347_T02.CDS or GRMZM2G153536_T01.CDS or GRMZM2G047347_T05.CDS or GRMZM2G153536_T03.CDS or GRMZM2G047347_T04.CDS or GRMZM2G153536_T04.CDS or GRMZM2G047347_T03.CDS or GRMZM2G071208_T03.CDS or GRMZM2G047347_T01.CDS or GRMZM2G047347_T07.CDS or GRMZM2G071208_T02.CDS

2. L-Valine:2-oxoglutarate aminotransferase, EC 2.6.1.6
   L-Valine + 2-Oxoglutarate <-> 3-Methyl-2-oxobutanoate + L-Glutamate  (cytosol_0)
   Genes: GRMZM2G047347_T08.CDS or GRMZM2G153536_T02.CDS or GRMZM5G860824_T01.CDS or GRMZM2G071208_T01.CDS or GRMZM2G047347_T06.CDS or GRMZM2G047347_T02.CDS or GRMZM2G153536_T01.CDS or GRMZM2G047347_T05.CDS or GRMZM2G153536_T03.CDS or GRMZM2G047347_T04.CDS or GRMZM2G153536_T04.CDS or GRMZM2G047347_T03.CDS or GRMZM2G071208_T03.CDS or GRMZM2G047347_T01.CDS or GRMZM2G047347_T07.CDS or GRMZM2G071208_T02.CDS

3. L-Isoleucine:2-oxoglutarate aminotransferase, EC 2.6.1.42
   L-Isoleucine + 2-Oxoglutarate <-> 3MOP + L-Glutamate  (cytosol_0)
   Genes: GRMZM2G047347_T08.CDS or GRMZM2G153536_T02.CDS or GRMZM5G860824_T01.CDS or GRMZM2G071208_T01.CDS or GRMZM2G047347_T06.CDS or GRMZM2G047347_T02.CDS or GRMZM2G153536_T01.CDS or GRMZM2G047347_T05.CDS or GRMZM2G153536_T03.CDS or GRMZM2G047347_T04.CDS or GRMZM2G153536_T04.CDS or GRMZM2G047347_T03.CDS or GRMZM2G071208_T03.CDS or GRMZM2G047347_T01.CDS or GRMZM2G047347_T07.CDS or GRMZM2G071208_T02.CDS

4. branched-chain-amino-acid transaminase d0, EC 2.6.1.42
   L-Leucine + 2-Oxoglutarate <-> 4MOP + L-Glutamate  (plastid_0)
   Genes: GRMZM2G047347_T08.CDS or GRMZM2G153536_T02.CDS or GRMZM5G860824_T01.CDS or GRMZM2G071208_T01.CDS or GRMZM2G047347_T06.CDS or GRMZM2G047347_T02.CDS or GRMZM2G153536_T01.CDS or GRMZM2G047347_T05.CDS or GRMZM2G153536_T03.CDS or GRMZM2G047347_T04.CDS or GRMZM2G153536_T04.CDS or GRMZM2G047347_T03.CDS or GRMZM2G071208_T03.CDS or GRMZM2G047347_T01.CDS or GRMZM2G047347_T07.CDS or GRMZM2G071208_T02.CDS

5. Valine transaminase d0, EC 2.6.1.42
   L-Valine + 2-Oxoglutarate <-> 3-Methyl-2-oxobutanoate + L-Glutamate  (plastid_0)
   Genes: GRMZM2G047347_T08.CDS or GRMZM2G153536_T02.CDS or GRMZM5G860824_T01.CDS or GRMZM2G071208_T01.CDS or GRMZM2G047347_T06.CDS or GRMZM2G047347_T02.CDS or GRMZM2G153536_T01.CDS or GRMZM2G047347_T05.CDS or GRMZM2G153536_T03.CDS or GRMZM2G047347_T04.CDS or GRMZM2G153536_T04.CDS or GRMZM2G047347_T03.CDS or GRMZM2G071208_T03.CDS or GRMZM2G047347_T01.CDS or GRMZM2G047347_T07.CDS or GRMZM2G071208_T02.CDS

6. Isoleucine transaminase d0, EC 2.6.1.42
   L-Isoleucine + 2-Oxoglutarate <-> 3MOP + L-Glutamate  (plastid_0)
   Genes: GRMZM2G047347_T08.CDS or GRMZM2G153536_T02.CDS or GRMZM5G860824_T01.CDS or GRMZM2G071208_T01.CDS or GRMZM2G047347_T06.CDS or GRMZM2G047347_T02.CDS or GRMZM2G153536_T01.CDS or GRMZM2G047347_T05.CDS or GRMZM2G153536_T03.CDS or GRMZM2G047347_T04.CDS or GRMZM2G153536_T04.CDS or GRMZM2G047347_T03.CDS or GRMZM2G071208_T03.CDS or GRMZM2G047347_T01.CDS or GRMZM2G047347_T07.CDS or GRMZM2G071208_T02.CDS

7. 3-Methylcrotonoyl-CoA:carbon-dioxide ligase (ADP-forming), EC 6.4.1.4
   ATP + Dimethylacryloyl-CoA + H2CO3 <-> ADP + Phosphate + 3-Methylglutaconyl-CoA + H+  (cytosol_0)
   Genes: GRMZM2G702490_T02.CDS or GRMZM2G019926_T01.CDS or GRMZM2G019926_T02.CDS or GRMZM2G702490_T03.CDS or GRMZM2G702490_T01.CDS or GRMZM2G019926_T03.CDS or GRMZM2G019926_T04.CDS

8. Isovaleryl-CoA dehydrogenase m0, EC 1.3.99.10
   H+ + FAD + Isovaleryl-CoA -> Dimethylacryloyl-CoA + FADH2  (mitochondria_0)
   Genes: unknown gene

9. Beta-methylcrotonyl-CoA carboxylase m0, EC 6.4.1.4
   ATP + Dimethylacryloyl-CoA + H2CO3 <-> ADP + Phosphate + 3-Methylglutaconyl-CoA + H+  (mitochondria_0)
   Genes: GRMZM2G702490_T02.CDS or GRMZM2G019926_T01.CDS or GRMZM2G019926_T02.CDS or GRMZM2G702490_T03.CDS or GRMZM2G702490_T01.CDS or GRMZM2G019926_T03.CDS or GRMZM2G019926_T04.CDS

10. Methylglutaconyl-CoA hydratase m0, EC 4.2.1.18
   H2O + 3-Methylglutaconyl-CoA -> HMG-CoA  (mitochondria_0)
   Genes: unknown gene

11. S-3-Hydroxy-3-methylglutaryl-CoA hydro-lyase trans-3-methylglutaconyl-CoA-forming, EC 4.2.1.18
   HMG-CoA -> H2O + 3-Methylglutaconyl-CoA  (cytosol_0)
   Genes: unknown gene

12. Methylglutaconyl-CoA hydratase r0, EC 4.2.1.18
   HMG-CoA -> 3-Methylglutaconyl-CoA + H2O  (endoplasmic_Reticulum_0)
   Genes: unknown gene

13. 3-Methylbutanoyl-CoA:(acceptor) 2,3-oxidoreductase, EC 1.3.8.4
   FADH2 + Dimethylacryloyl-CoA -> Isovaleryl-CoA + FAD + H+  (cytosol_0)
   Genes: unknown gene